pcSecKmarx (edkerk/pcSecYeastSpecies): Reactions with no subsystem (part 46 of 112)
Organism: an organism or community that the file does not name
17112 reactions and 738 genes.

- 202 ATP + 202 H2O + KLMA 40289 subunit -> 202 H+ + 202 ADP + 202 phosphate + 4 L-glycine + 14 L-serine + 12 L-glutamate + 6 L-glutamine + 12 L-aspartate + 7 L-alanine + 5 L-asparagine + 8 L-arginine + 9 L-threonine + 3 L-cysteine + L-tryptophan + 8 L-methionine + 15 L-leucine + 9 L-valine + 16 L-isoleucine + 11 L-lysine + L-proline + 3 L-histidine + 6 L-phenylalanine + 7 L-tyrosine in the cytoplasm. r_KLMA_40289_subunit_degradation, no gene assigned.
- KLMA_40289_misf -> KLMA_40289_misf2 in the endoplasmic reticulum. KLMA_40289_cycle_accumulation, no gene assigned.
- KLMA_40289[Golgi] -> KLMA 40289 mature[Golgi] in the Golgi. KLMA_40289 Mature, no gene assigned.
- KLMA 40289 mature[Golgi] -> KLMA 40289 folding[Golgi] in the Golgi. KLMA 40289 mature transportFromGolgiToOthercompartment, no gene assigned.
- KLMA_10689_folding [cell envelope] + KLMA 60505 folding[Golgi] [Golgi] + 2 KLMA 70137 folding [cytoplasm] + KLMA 30340 folding [cytoplasm] + KLMA 20264 folding [cytoplasm] + KLMA 30180 folding [cytoplasm] + KLMA 30117 folding [cytoplasm] + KLMA 50404 folding [cytoplasm] + KLMA 40289 folding[Golgi] [Golgi] -> sec_Arf1p_Pep12p_Swa2p_Chc1p_Clc1p_Apl4p_Apl2p_Apm1p_Aps1p_complex[Golgi membrane] [Golgi membrane]. sec_Arf1p_Pep12p_Swa2p_Chc1p_Clc1p_Apl4p_Apl2p_Apm1p_Aps1p_complex_formation, no gene assigned.
- KLMA_10689_folding [cell envelope] + KLMA 60505 folding[Golgi] [Golgi] + KLMA 70137 folding [cytoplasm] + KLMA 30340 folding [cytoplasm] + KLMA 20264 folding [cytoplasm] + KLMA 30180 folding [cytoplasm] + KLMA 30117 folding [cytoplasm] + KLMA 50404 folding [cytoplasm] + KLMA 40289 folding[Golgi] [Golgi] + KLMA 20450 folding [cytoplasm] + KLMA_70279_folding [cell envelope] + KLMA 30270 folding [cytoplasm] -> sec Gga1p Gga2p Arf1p Apl4p Apl2p Apm1p Aps1p Chc1p Clc1p Pep12p Vps45p Vps5p Swa2p complex [cytoplasm]. sec_Gga1p_Gga2p_Arf1p_Apl4p_Apl2p_Apm1p_Aps1p_Chc1p_Clc1p_Pep12p_Vps45p_Vps5p_Swa2p_complex_formation, no gene assigned.
- KLMA_40448_misf -> KLMA_40448_misf_G1 in the endoplasmic reticulum. KLMA_40448_ERAD2B, no gene assigned.
- KLMA_40448_misf_G1 -> KLMA_40448_misf_G2 in the endoplasmic reticulum. KLMA_40448_ER no real function3, no gene assigned.
- KLMA_40448_misf_G2 -> KLMA_40448_misf_G3 in the endoplasmic reticulum. KLMA_40448_ER no real function4, no gene assigned.
- KLMA_40448_misf_G3 -> KLMA_40448_misf_G4 in the endoplasmic reticulum. KLMA 40448 GPImisfoldII, no gene assigned.
- KLMA_40448_misf_G4 -> KLMA_40448_misf_G5 in the endoplasmic reticulum. KLMA_40448_Survaliancecplx formation of misfoled protein_Yos9p_Hrd3p_Hrd1p_Usa1p_Der1p, no gene assigned.
- KLMA 40448 misf G6 -> KLMA 40448 misfolding in the cytoplasm. KLMA 40448 ERAD sec Dsk2p Rad23p Uba1p complex, no gene assigned.
- KLMA 40448 misfolding -> KLMA 40448 subunit in the cytoplasm. KLMA_40448_degradation_misfolding_c, no gene assigned.
- 188 ATP + 188 H2O + KLMA 40448 subunit -> 188 H+ + 188 ADP + 188 phosphate + 5 L-glycine + 11 L-serine + 7 L-glutamate + 3 L-glutamine + 7 L-aspartate + 6 L-alanine + 7 L-asparagine + 6 L-arginine + 11 L-threonine + 3 L-cysteine + 2 L-tryptophan + 6 L-methionine + 15 L-leucine + 7 L-valine + 14 L-isoleucine + 12 L-lysine + 3 L-proline + 8 L-histidine + 6 L-phenylalanine + 7 L-tyrosine in the cytoplasm. r_KLMA_40448_subunit_degradation, no gene assigned.
- KLMA_40448_misf -> KLMA_40448_misf2 in the endoplasmic reticulum. KLMA_40448_cycle_accumulation, no gene assigned.
- KLMA_40448[Golgi] -> KLMA 40448 mature[Golgi] in the Golgi. KLMA_40448 Mature, no gene assigned.
- KLMA_40448_mature -> KLMA_40448_folding in the endoplasmic reticulum. KLMA_40448_mature_GLER3_final demand, no gene assigned.
- KLMA_40481_OG_M1_M9_misf -> KLMA_40481_OG_M1_M9_misf_G1 in the endoplasmic reticulum. KLMA 40481 OG M1 M9 ERAD2B, no gene assigned.
- KLMA_40481_OG_M1_M9_misf_G3 -> KLMA_40481_OG_M1_M9_misf_G4 in the endoplasmic reticulum. KLMA 40481 OG M1 M9 GPImisfoldII, no gene assigned.
- KLMA_40481_OG_M1_M9_misf_G4 -> KLMA_40481_OG_M1_M9_misf_G5 in the endoplasmic reticulum. KLMA_40481_OG_M1_M9_Survaliancecplx formation of misfoled protein_Yos9p_Hrd3p_Hrd1p_Usa1p_Der1p, no gene assigned.
- KLMA 40481 misfolding -> KLMA 40481 subunit in the cytoplasm. KLMA_40481_degradation_misfolding_c, no gene assigned.
- 984 ATP + 984 H2O + KLMA 40481 subunit -> 984 H+ + 984 ADP + 984 phosphate + 41 L-glycine + 59 L-serine + 39 L-glutamate + 19 L-glutamine + 48 L-aspartate + 35 L-alanine + 41 L-asparagine + 38 L-arginine + 53 L-threonine + 7 L-cysteine + 15 L-tryptophan + 20 L-methionine + 87 L-leucine + 40 L-valine + 35 L-isoleucine + 49 L-lysine + 36 L-proline + 16 L-histidine + 41 L-phenylalanine + 39 L-tyrosine in the cytoplasm. r_KLMA_40481_subunit_degradation, no gene assigned.
- KLMA_40481_OG_M1_M9_misf -> KLMA_40481_OG_M1_M9_misf2 in the endoplasmic reticulum. KLMA 40481 OG M1 M9 cycle accumulation, no gene assigned.
- 4 GDP-alpha-D-mannose[Golgi] + KLMA 40481 OG M1 M8[Golgi] -> 4 GDP[Golgi] + KLMA 40481 OG M1 M8 GNG G1[Golgi] in the Golgi. KLMA 40481 OG M1 M8 GLNG Golgi N linked glycosylation I sec Och1p complex, no gene assigned.
- 4 GDP-alpha-D-mannose[Golgi] + KLMA 40481 OG M1 M8 GNG G1[Golgi] -> 4 GDP[Golgi] + KLMA 40481 OG M1 M8 GNG G2[Golgi] in the Golgi. KLMA 40481 OG M1 M8 GLNG Golgi N linked glycosylation II sec MPOLI complex, no gene assigned.
- 31.2 GDP-alpha-D-mannose[Golgi] + KLMA 40481 OG M1 M8 GNG G2[Golgi] -> 31.2 GDP[Golgi] + KLMA 40481 OG M1 M8 GNG G3[Golgi] in the Golgi. KLMA 40481 OG M1 M8 GLNG Golgi N linked glycosylation III sec MPoLII complex, no gene assigned.
- 4 GDP-alpha-D-mannose[Golgi] + KLMA 40481 OG M1 M8 GNG G3[Golgi] -> 4 GDP[Golgi] + KLMA 40481 OG M1 M8 GNG G4[Golgi] in the Golgi. KLMA 40481 OG M1 M8 GLNG Golgi N linked glycosylation II sec Mnn1p Mnn2p Mnn5p complex, no gene assigned.
- 3 GDP-alpha-D-mannose[Golgi] + KLMA 40481 OG M1 M8 GNG G4[Golgi] -> 3 GDP[Golgi] + KLMA 40481 OG M1 M8 GNG G4 GOG G1[Golgi] in the Golgi. KLMA 40481 OG M1 M8 GNG G4 GLOG Golgi O linked manosylation I sec Kre2p ktr1p ktr3p complex, no gene assigned.
- 2 GDP-alpha-D-mannose[Golgi] + KLMA 40481 OG M1 M8 GNG G4 GOG G1[Golgi] -> 2 GDP[Golgi] + KLMA 40481 OG M1 M8 GNG G4 GOG G2[Golgi] in the Golgi. KLMA 40481 OG M1 M8 GNG G4 GLOG Golgi O linked manosylation II sec Mnn1p complex, no gene assigned.
- KLMA 40481 OG M1 M8 GNG G4 GOG G2[Golgi] -> KLMA 40481 OG M1 M8 GNG G4 GOG G2 mature[Golgi] in the Golgi. KLMA_40481_OG_M1_M8_GNG_G4_GOG_G2 Mature, no gene assigned.
- KLMA_40481_mature -> KLMA_40481_folding in the endoplasmic reticulum. KLMA_40481_OG_M1_M8_GNG_G4_GOG_G2_mature_GLER3_final demand, no gene assigned.
- KLMA_40599_M9_misf -> KLMA_40599_M9_misf_G1 in the endoplasmic reticulum. KLMA 40599 M9 ERAD2B, no gene assigned.
- KLMA_40599_M9_misf_G3 -> KLMA_40599_M9_misf_G4 in the endoplasmic reticulum. KLMA 40599 M9 GPImisfoldII, no gene assigned.
- KLMA_40599_M9_misf_G4 -> KLMA_40599_M9_misf_G5 in the endoplasmic reticulum. KLMA 40599 M9 sec Cue1p Ubc6p Ubc7p Hrd1p Hrd3p Der1p complex, no gene assigned.
- KLMA_40599_M9_misf_G4 -> KLMA_40599_M9_misf_G5 in the endoplasmic reticulum. KLMA 40599 M9 ERADM2 sec Cue1p Ubc6p Ubc7p Doa10p complex, no gene assigned.
- KLMA 40599 misfolding -> KLMA 40599 subunit in the cytoplasm. KLMA_40599_degradation_misfolding_c, no gene assigned.
- 665 ATP + 665 H2O + KLMA 40599 subunit -> 665 H+ + 665 ADP + 665 phosphate + 15 L-glycine + 47 L-serine + 35 L-glutamate + 19 L-glutamine + 29 L-aspartate + 19 L-alanine + 40 L-asparagine + 18 L-arginine + 27 L-threonine + 2 L-cysteine + 7 L-tryptophan + 11 L-methionine + 64 L-leucine + 43 L-valine + 36 L-isoleucine + 24 L-lysine + 26 L-proline + 10 L-histidine + 24 L-phenylalanine + 17 L-tyrosine in the cytoplasm. r_KLMA_40599_subunit_degradation, no gene assigned.
- KLMA_40599_M9_misf -> KLMA_40599_M9_misf2 in the endoplasmic reticulum. KLMA 40599 M9 cycle accumulation, no gene assigned.
- 2 GDP-alpha-D-mannose[Golgi] + KLMA 40599 M8[Golgi] -> 2 GDP[Golgi] + KLMA 40599 M8 GNG G1[Golgi] in the Golgi. KLMA 40599 M8 GLNG Golgi N linked glycosylation I sec Och1p complex, no gene assigned.
- 2 GDP-alpha-D-mannose[Golgi] + KLMA 40599 M8 GNG G1[Golgi] -> 2 GDP[Golgi] + KLMA 40599 M8 GNG G2[Golgi] in the Golgi. KLMA 40599 M8 GLNG Golgi N linked glycosylation II sec MPOLI complex, no gene assigned.
- 15.6 GDP-alpha-D-mannose[Golgi] + KLMA 40599 M8 GNG G2[Golgi] -> 15.6 GDP[Golgi] + KLMA 40599 M8 GNG G3[Golgi] in the Golgi. KLMA 40599 M8 GLNG Golgi N linked glycosylation III sec MPoLII complex, no gene assigned.
- 2 GDP-alpha-D-mannose[Golgi] + KLMA 40599 M8 GNG G3[Golgi] -> 2 GDP[Golgi] + KLMA 40599 M8 GNG G4[Golgi] in the Golgi. KLMA 40599 M8 GLNG Golgi N linked glycosylation II sec Mnn1p Mnn2p Mnn5p complex, no gene assigned.
- KLMA 40599 M8 GNG G4[Golgi] -> KLMA 40599 M8 GNG G4 mature[Golgi] in the Golgi. KLMA_40599_M8_GNG_G4 Mature, no gene assigned.
- KLMA_40601_misf -> KLMA_40601_misf_G1 in the endoplasmic reticulum. KLMA_40601_ERAD2B, no gene assigned.
- KLMA_40601_misf_G1 -> KLMA_40601_misf_G2 in the endoplasmic reticulum. KLMA_40601_ER no real function3, no gene assigned.
- KLMA_40601_misf_G2 -> KLMA_40601_misf_G3 in the endoplasmic reticulum. KLMA_40601_ER no real function4, no gene assigned.
- KLMA_40601_misf_G3 -> KLMA_40601_misf_G4 in the endoplasmic reticulum. KLMA 40601 GPImisfoldII, no gene assigned.
- KLMA_40601_misf_G4 -> KLMA_40601_misf_G5 in the endoplasmic reticulum. KLMA_40601_Survaliancecplx formation of misfoled protein_Yos9p_Hrd3p_Hrd1p_Usa1p_Der1p, no gene assigned.
- KLMA 40601 misf G6 -> KLMA 40601 misfolding in the cytoplasm. KLMA 40601 ERAD sec Dsk2p Rad23p Uba1p complex, no gene assigned.
- KLMA 40601 misfolding -> KLMA 40601 subunit in the cytoplasm. KLMA_40601_degradation_misfolding_c, no gene assigned.
- 808 ATP + 808 H2O + KLMA 40601 subunit -> 808 H+ + 808 ADP + 808 phosphate + 17 L-glycine + 61 L-serine + 65 L-glutamate + 25 L-glutamine + 41 L-aspartate + 30 L-alanine + 36 L-asparagine + 22 L-arginine + 24 L-threonine + 8 L-cysteine + 6 L-tryptophan + 14 L-methionine + 77 L-leucine + 30 L-valine + 39 L-isoleucine + 45 L-lysine + 29 L-proline + 13 L-histidine + 22 L-phenylalanine + 19 L-tyrosine in the cytoplasm. r_KLMA_40601_subunit_degradation, no gene assigned.
- KLMA_40601_misf -> KLMA_40601_misf2 in the endoplasmic reticulum. KLMA_40601_cycle_accumulation, no gene assigned.
- KLMA_40601[Golgi] -> KLMA 40601 mature[Golgi] in the Golgi. KLMA_40601 Mature, no gene assigned.
- KLMA_40601_mature -> KLMA_40601_folding in the endoplasmic reticulum. KLMA_40601_mature_GLER3_final demand, no gene assigned.
- KLMA_40604_misf -> KLMA_40604_misf_G1 in the endoplasmic reticulum. KLMA_40604_ERAD2B, no gene assigned.
- KLMA_40604_misf_G1 -> KLMA_40604_misf_G2 in the endoplasmic reticulum. KLMA_40604_ER no real function3, no gene assigned.
- KLMA_40604_misf_G2 -> KLMA_40604_misf_G3 in the endoplasmic reticulum. KLMA_40604_ER no real function4, no gene assigned.
- KLMA_40604_misf_G3 -> KLMA_40604_misf_G4 in the endoplasmic reticulum. KLMA 40604 GPImisfoldII, no gene assigned.
- KLMA_40604_misf_G4 -> KLMA_40604_misf_G5 in the endoplasmic reticulum. KLMA_40604_Survaliancecplx formation of misfoled protein_Yos9p_Hrd3p_Hrd1p_Usa1p_Der1p, no gene assigned.
- KLMA 40604 misf G6 -> KLMA 40604 misfolding in the cytoplasm. KLMA 40604 ERAD sec Dsk2p Rad23p Uba1p complex, no gene assigned.
- KLMA 40604 misfolding -> KLMA 40604 subunit in the cytoplasm. KLMA_40604_degradation_misfolding_c, no gene assigned.
- 247 ATP + 247 H2O + KLMA 40604 subunit -> 247 H+ + 247 ADP + 247 phosphate + 9 L-glycine + 15 L-serine + 17 L-glutamate + 9 L-glutamine + 14 L-aspartate + 14 L-alanine + 13 L-asparagine + 18 L-arginine + 5 L-threonine + 2 L-cysteine + 2 L-tryptophan + 2 L-methionine + 15 L-leucine + 17 L-valine + 12 L-isoleucine + 9 L-lysine + 3 L-proline + L-histidine + 9 L-phenylalanine + 5 L-tyrosine in the cytoplasm. r_KLMA_40604_subunit_degradation, no gene assigned.
- KLMA_40604_misf -> KLMA_40604_misf2 in the endoplasmic reticulum. KLMA_40604_cycle_accumulation, no gene assigned.
- KLMA_40604[Golgi] -> KLMA 40604 mature[Golgi] in the Golgi. KLMA_40604 Mature, no gene assigned.
- KLMA_50145_M9_misf -> KLMA_50145_M9_misf_G1 in the endoplasmic reticulum. KLMA 50145 M9 ERAD2B, no gene assigned.
- KLMA_50145_M9_misf_G3 -> KLMA_50145_M9_misf_G4 in the endoplasmic reticulum. KLMA 50145 M9 GPImisfoldII, no gene assigned.
- KLMA_50145_M9_misf_G4 -> KLMA_50145_M9_misf_G5 in the endoplasmic reticulum. KLMA 50145 M9 sec Cue1p Ubc6p Ubc7p Hrd1p Hrd3p Der1p complex, no gene assigned.
- KLMA_50145_M9_misf_G4 -> KLMA_50145_M9_misf_G5 in the endoplasmic reticulum. KLMA 50145 M9 ERADM2 sec Cue1p Ubc6p Ubc7p Doa10p complex, no gene assigned.
- KLMA 50145 misfolding -> KLMA 50145 subunit in the cytoplasm. KLMA_50145_degradation_misfolding_c, no gene assigned.
- 258 ATP + 258 H2O + KLMA 50145 subunit -> 258 H+ + 258 ADP + 258 phosphate + 10 L-glycine + 10 L-serine + 11 L-glutamate + 11 L-glutamine + 7 L-aspartate + 19 L-alanine + 8 L-asparagine + 4 L-arginine + 14 L-threonine + 4 L-tryptophan + 5 L-methionine + 23 L-leucine + 16 L-valine + 10 L-isoleucine + 19 L-lysine + 14 L-proline + 2 L-histidine + 8 L-phenylalanine + 5 L-tyrosine in the cytoplasm. r_KLMA_50145_subunit_degradation, no gene assigned.
- KLMA_50145_M9_misf -> KLMA_50145_M9_misf2 in the endoplasmic reticulum. KLMA 50145 M9 cycle accumulation, no gene assigned.
- GDP-alpha-D-mannose[Golgi] + KLMA 50145 M8[Golgi] -> GDP[Golgi] + KLMA 50145 M8 GNG G1[Golgi] in the Golgi. KLMA 50145 M8 GLNG Golgi N linked glycosylation I sec Och1p complex, no gene assigned.
- GDP-alpha-D-mannose[Golgi] + KLMA 50145 M8 GNG G1[Golgi] -> GDP[Golgi] + KLMA 50145 M8 GNG G2[Golgi] in the Golgi. KLMA 50145 M8 GLNG Golgi N linked glycosylation II sec MPOLI complex, no gene assigned.
- 7.8 GDP-alpha-D-mannose[Golgi] + KLMA 50145 M8 GNG G2[Golgi] -> 7.8 GDP[Golgi] + KLMA 50145 M8 GNG G3[Golgi] in the Golgi. KLMA 50145 M8 GLNG Golgi N linked glycosylation III sec MPoLII complex, no gene assigned.
- GDP-alpha-D-mannose[Golgi] + KLMA 50145 M8 GNG G3[Golgi] -> GDP[Golgi] + KLMA 50145 M8 GNG G4[Golgi] in the Golgi. KLMA 50145 M8 GLNG Golgi N linked glycosylation II sec Mnn1p Mnn2p Mnn5p complex, no gene assigned.
- KLMA 50145 M8 GNG G4[Golgi] -> KLMA 50145 M8 GNG G4 mature[Golgi] in the Golgi. KLMA_50145_M8_GNG_G4 Mature, no gene assigned.
- KLMA_50394_GPI_G6_M9_misf -> KLMA_50394_GPI_G6_M9_misf_G1 in the endoplasmic reticulum. KLMA 50394 GPI G6 M9 ERAD2B, no gene assigned.
- KLMA_50394_GPI_G6_M9_misf_G4 -> KLMA_50394_GPI_G6_M9_misf_G5 in the endoplasmic reticulum. KLMA_50394_GPI_G6_M9_Survaliancecplx formation of misfoled protein_Yos9p_Hrd3p_Hrd1p_Usa1p_Der1p, no gene assigned.
- KLMA 50394 misfolding -> KLMA 50394 subunit in the cytoplasm. KLMA_50394_degradation_misfolding_c, no gene assigned.
- 163 ATP + 163 H2O + KLMA 50394 subunit -> 163 H+ + 163 ADP + 163 phosphate + 8 L-glycine + 16 L-serine + 5 L-glutamate + 13 L-glutamine + 6 L-aspartate + 4 L-alanine + 5 L-asparagine + 6 L-arginine + 8 L-threonine + 2 L-tryptophan + 8 L-methionine + 13 L-leucine + 3 L-valine + 8 L-isoleucine + 9 L-lysine + L-proline + L-histidine + 8 L-phenylalanine + 3 L-tyrosine in the cytoplasm. r_KLMA_50394_subunit_degradation, no gene assigned.
- KLMA_50394_GPI_G6_M9_misf -> KLMA_50394_GPI_G6_M9_misf2 in the endoplasmic reticulum. KLMA 50394 GPI G6 M9 cycle accumulation, no gene assigned.
- GDP-alpha-D-mannose[Golgi] + KLMA 50394 GPI G6 M8[Golgi] -> GDP[Golgi] + KLMA 50394 GPI G6 M8 GNG G1[Golgi] in the Golgi. KLMA 50394 GPI G6 M8 GLNG Golgi N linked glycosylation I sec Och1p complex, no gene assigned.
- GDP-alpha-D-mannose[Golgi] + KLMA 50394 GPI G6 M8 GNG G1[Golgi] -> GDP[Golgi] + KLMA 50394 GPI G6 M8 GNG G2[Golgi] in the Golgi. KLMA 50394 GPI G6 M8 GLNG Golgi N linked glycosylation II sec MPOLI complex, no gene assigned.
- 7.8 GDP-alpha-D-mannose[Golgi] + KLMA 50394 GPI G6 M8 GNG G2[Golgi] -> 7.8 GDP[Golgi] + KLMA 50394 GPI G6 M8 GNG G3[Golgi] in the Golgi. KLMA 50394 GPI G6 M8 GLNG Golgi N linked glycosylation III sec MPoLII complex, no gene assigned.
- GDP-alpha-D-mannose[Golgi] + KLMA 50394 GPI G6 M8 GNG G3[Golgi] -> GDP[Golgi] + KLMA 50394 GPI G6 M8 GNG G4[Golgi] in the Golgi. KLMA 50394 GPI G6 M8 GLNG Golgi N linked glycosylation II sec Mnn1p Mnn2p Mnn5p complex, no gene assigned.
- KLMA 50394 GPI G6 M8 GNG G4[Golgi] -> KLMA 50394 GPI G6 M8 GNG G4 mature[Golgi] in the Golgi. KLMA_50394_GPI_G6_M8_GNG_G4 Mature, no gene assigned.
- KLMA_50417_misf -> KLMA_50417_misf_G1 in the endoplasmic reticulum. KLMA_50417_ERAD2B, no gene assigned.
- KLMA_50417_misf_G1 -> KLMA_50417_misf_G2 in the endoplasmic reticulum. KLMA_50417_ER no real function3, no gene assigned.
- KLMA_50417_misf_G2 -> KLMA_50417_misf_G3 in the endoplasmic reticulum. KLMA_50417_ER no real function4, no gene assigned.
- KLMA_50417_misf_G3 -> KLMA_50417_misf_G4 in the endoplasmic reticulum. KLMA 50417 GPImisfoldII, no gene assigned.
- KLMA_50417_misf_G4 -> KLMA_50417_misf_G5 in the endoplasmic reticulum. KLMA_50417_Survaliancecplx formation of misfoled protein_Yos9p_Hrd3p_Hrd1p_Usa1p_Der1p, no gene assigned.
- KLMA 50417 misf G6 -> KLMA 50417 misfolding in the cytoplasm. KLMA 50417 ERAD sec Dsk2p Rad23p Uba1p complex, no gene assigned.
- KLMA 50417 misfolding -> KLMA 50417 subunit in the cytoplasm. KLMA_50417_degradation_misfolding_c, no gene assigned.
- 245 ATP + 245 H2O + KLMA 50417 subunit -> 245 H+ + 245 ADP + 245 phosphate + 8 L-glycine + 12 L-serine + 12 L-glutamate + 7 L-glutamine + 12 L-aspartate + 13 L-alanine + 12 L-asparagine + 8 L-arginine + 15 L-threonine + 2 L-cysteine + 2 L-tryptophan + 9 L-methionine + 16 L-leucine + 10 L-valine + 15 L-isoleucine + 12 L-lysine + 4 L-proline + 3 L-histidine + 10 L-phenylalanine + 8 L-tyrosine in the cytoplasm. r_KLMA_50417_subunit_degradation, no gene assigned.
- KLMA_50417_misf -> KLMA_50417_misf2 in the endoplasmic reticulum. KLMA_50417_cycle_accumulation, no gene assigned.
- KLMA_50417[Golgi] -> KLMA 50417 mature[Golgi] in the Golgi. KLMA_50417 Mature, no gene assigned.
- KLMA 50462 peptide -> KLMA 50462 folding in the nucleus. KLMA_50462 folding into n, no gene assigned.
- KLMA 50462 folding -> KLMA 50462 misfolding in the nucleus. KLMA_50462 Misfolding, no gene assigned.
- KLMA 50462 misfolding -> KLMA 50462 subunit in the nucleus. KLMA_50462 Misfolding, no gene assigned.
- KLMA_50522_M9_misf -> KLMA_50522_M9_misf_G1 in the endoplasmic reticulum. KLMA 50522 M9 ERAD2B, no gene assigned.
- KLMA_50522_M9_misf_G3 -> KLMA_50522_M9_misf_G4 in the endoplasmic reticulum. KLMA 50522 M9 GPImisfoldII, no gene assigned.
- KLMA_50522_M9_misf_G4 -> KLMA_50522_M9_misf_G5 in the endoplasmic reticulum. KLMA_50522_M9_Survaliancecplx formation of misfoled protein_Yos9p_Hrd3p_Hrd1p_Usa1p_Der1p, no gene assigned.
- KLMA 50522 misfolding -> KLMA 50522 subunit in the cytoplasm. KLMA_50522_degradation_misfolding_c, no gene assigned.
- 1170 ATP + 1170 H2O + KLMA 50522 subunit -> 1170 H+ + 1170 ADP + 1170 phosphate + 23 L-glycine + 89 L-serine + 68 L-glutamate + 48 L-glutamine + 56 L-aspartate + 30 L-alanine + 63 L-asparagine + 40 L-arginine + 54 L-threonine + 6 L-cysteine + 10 L-tryptophan + 23 L-methionine + 116 L-leucine + 47 L-valine + 58 L-isoleucine + 61 L-lysine + 28 L-proline + 10 L-histidine + 40 L-phenylalanine + 31 L-tyrosine in the cytoplasm. r_KLMA_50522_subunit_degradation, no gene assigned.
- KLMA_50522_M9_misf -> KLMA_50522_M9_misf2 in the endoplasmic reticulum. KLMA 50522 M9 cycle accumulation, no gene assigned.
- 9 GDP-alpha-D-mannose[Golgi] + KLMA 50522 M8[Golgi] -> 9 GDP[Golgi] + KLMA 50522 M8 GNG G1[Golgi] in the Golgi. KLMA 50522 M8 GLNG Golgi N linked glycosylation I sec Och1p complex, no gene assigned.
- 9 GDP-alpha-D-mannose[Golgi] + KLMA 50522 M8 GNG G1[Golgi] -> 9 GDP[Golgi] + KLMA 50522 M8 GNG G2[Golgi] in the Golgi. KLMA 50522 M8 GLNG Golgi N linked glycosylation II sec MPOLI complex, no gene assigned.
- 70.2 GDP-alpha-D-mannose[Golgi] + KLMA 50522 M8 GNG G2[Golgi] -> 70.2 GDP[Golgi] + KLMA 50522 M8 GNG G3[Golgi] in the Golgi. KLMA 50522 M8 GLNG Golgi N linked glycosylation III sec MPoLII complex, no gene assigned.
- 9 GDP-alpha-D-mannose[Golgi] + KLMA 50522 M8 GNG G3[Golgi] -> 9 GDP[Golgi] + KLMA 50522 M8 GNG G4[Golgi] in the Golgi. KLMA 50522 M8 GLNG Golgi N linked glycosylation II sec Mnn1p Mnn2p Mnn5p complex, no gene assigned.
- KLMA 50522 M8 GNG G4[Golgi] -> KLMA 50522 M8 GNG G4 mature[Golgi] in the Golgi. KLMA_50522_M8_GNG_G4 Mature, no gene assigned.
- KLMA_60108_M9_misf -> KLMA_60108_M9_misf_G1 in the endoplasmic reticulum. KLMA 60108 M9 ERAD2B, no gene assigned.
- KLMA_60108_M9_misf_G3 -> KLMA_60108_M9_misf_G4 in the endoplasmic reticulum. KLMA 60108 M9 GPImisfoldII, no gene assigned.
- KLMA_60108_M9_misf_G4 -> KLMA_60108_M9_misf_G5 in the endoplasmic reticulum. KLMA 60108 M9 sec Cue1p Ubc6p Ubc7p Hrd1p Hrd3p Der1p complex, no gene assigned.
- KLMA_60108_M9_misf_G4 -> KLMA_60108_M9_misf_G5 in the endoplasmic reticulum. KLMA 60108 M9 ERADM2 sec Cue1p Ubc6p Ubc7p Doa10p complex, no gene assigned.
- KLMA 60108 misfolding -> KLMA 60108 subunit in the cytoplasm. KLMA_60108_degradation_misfolding_c, no gene assigned.
- 442 ATP + 442 H2O + KLMA 60108 subunit -> 442 H+ + 442 ADP + 442 phosphate + 15 L-glycine + 27 L-serine + 26 L-glutamate + 10 L-glutamine + 25 L-aspartate + 22 L-alanine + 25 L-asparagine + 13 L-arginine + 17 L-threonine + 2 L-cysteine + L-tryptophan + 8 L-methionine + 38 L-leucine + 26 L-valine + 15 L-isoleucine + 19 L-lysine + 7 L-proline + 10 L-histidine + 18 L-phenylalanine + 17 L-tyrosine in the cytoplasm. r_KLMA_60108_subunit_degradation, no gene assigned.
- KLMA_60108_M9_misf -> KLMA_60108_M9_misf2 in the endoplasmic reticulum. KLMA 60108 M9 cycle accumulation, no gene assigned.
- GDP-alpha-D-mannose[Golgi] + KLMA 60108 M8[Golgi] -> GDP[Golgi] + KLMA 60108 M8 GNG G1[Golgi] in the Golgi. KLMA 60108 M8 GLNG Golgi N linked glycosylation I sec Och1p complex, no gene assigned.
- GDP-alpha-D-mannose[Golgi] + KLMA 60108 M8 GNG G1[Golgi] -> GDP[Golgi] + KLMA 60108 M8 GNG G2[Golgi] in the Golgi. KLMA 60108 M8 GLNG Golgi N linked glycosylation II sec MPOLI complex, no gene assigned.
- 7.8 GDP-alpha-D-mannose[Golgi] + KLMA 60108 M8 GNG G2[Golgi] -> 7.8 GDP[Golgi] + KLMA 60108 M8 GNG G3[Golgi] in the Golgi. KLMA 60108 M8 GLNG Golgi N linked glycosylation III sec MPoLII complex, no gene assigned.
- GDP-alpha-D-mannose[Golgi] + KLMA 60108 M8 GNG G3[Golgi] -> GDP[Golgi] + KLMA 60108 M8 GNG G4[Golgi] in the Golgi. KLMA 60108 M8 GLNG Golgi N linked glycosylation II sec Mnn1p Mnn2p Mnn5p complex, no gene assigned.
- KLMA 60108 M8 GNG G4[Golgi] -> KLMA 60108 M8 GNG G4 mature[Golgi] in the Golgi. KLMA_60108_M8_GNG_G4 Mature, no gene assigned.
- KLMA_60108_mature -> KLMA_60108_folding in the endoplasmic reticulum. KLMA_60108_M8_GNG_G4_mature_GLER3_final demand, no gene assigned.
- KLMA_60158_misf -> KLMA_60158_misf_G1 in the endoplasmic reticulum. KLMA_60158_ERAD2B, no gene assigned.
- KLMA_60158_misf_G1 -> KLMA_60158_misf_G2 in the endoplasmic reticulum. KLMA_60158_ER no real function3, no gene assigned.
- KLMA_60158_misf_G2 -> KLMA_60158_misf_G3 in the endoplasmic reticulum. KLMA_60158_ER no real function4, no gene assigned.
- KLMA_60158_misf_G3 -> KLMA_60158_misf_G4 in the endoplasmic reticulum. KLMA 60158 GPImisfoldII, no gene assigned.
- KLMA_60158_misf_G4 -> KLMA_60158_misf_G5 in the endoplasmic reticulum. KLMA 60158 sec Cue1p Ubc6p Ubc7p Hrd1p Hrd3p Der1p complex, no gene assigned.
- KLMA_60158_misf_G4 -> KLMA_60158_misf_G5 in the endoplasmic reticulum. KLMA_60158_ERADM2_sec_Cue1p_Ubc6p_Ubc7p_Doa10p_complex, no gene assigned.
- KLMA 60158 misf G6 -> KLMA 60158 misfolding in the cytoplasm. KLMA 60158 ERAD sec Dsk2p Rad23p Uba1p complex, no gene assigned.
- KLMA 60158 misfolding -> KLMA 60158 subunit in the cytoplasm. KLMA_60158_degradation_misfolding_c, no gene assigned.
- 192 ATP + 192 H2O + KLMA 60158 subunit -> 192 H+ + 192 ADP + 192 phosphate + 13 L-glycine + 13 L-serine + 6 L-glutamate + 5 L-glutamine + 8 L-aspartate + 3 L-alanine + 9 L-asparagine + 3 L-arginine + 5 L-threonine + L-cysteine + 3 L-tryptophan + 5 L-methionine + 17 L-leucine + 17 L-valine + 9 L-isoleucine + 12 L-lysine + 5 L-proline + 4 L-histidine + 5 L-phenylalanine + 6 L-tyrosine in the cytoplasm. r_KLMA_60158_subunit_degradation, no gene assigned.
- KLMA_60158_misf -> KLMA_60158_misf2 in the endoplasmic reticulum. KLMA_60158_cycle_accumulation, no gene assigned.
- KLMA_60158[Golgi] -> KLMA 60158 mature[Golgi] in the Golgi. KLMA_60158 Mature, no gene assigned.
- KLMA_60191_M9_misf -> KLMA_60191_M9_misf_G1 in the endoplasmic reticulum. KLMA 60191 M9 ERAD2B, no gene assigned.
- KLMA_60191_M9_misf_G3 -> KLMA_60191_M9_misf_G4 in the endoplasmic reticulum. KLMA 60191 M9 GPImisfoldII, no gene assigned.
- KLMA_60191_M9_misf_G4 -> KLMA_60191_M9_misf_G5 in the endoplasmic reticulum. KLMA_60191_M9_Survaliancecplx formation of misfoled protein_Yos9p_Hrd3p_Hrd1p_Usa1p_Der1p, no gene assigned.
- KLMA 60191 misfolding -> KLMA 60191 subunit in the cytoplasm. KLMA_60191_degradation_misfolding_c, no gene assigned.
- 1121 ATP + 1121 H2O + KLMA 60191 subunit -> 1121 H+ + 1121 ADP + 1121 phosphate + 30 L-glycine + 75 L-serine + 88 L-glutamate + 37 L-glutamine + 55 L-aspartate + 61 L-alanine + 43 L-asparagine + 32 L-arginine + 49 L-threonine + 2 L-cysteine + 3 L-tryptophan + 10 L-methionine + 97 L-leucine + 59 L-valine + 40 L-isoleucine + 70 L-lysine + 31 L-proline + 24 L-histidine + 30 L-phenylalanine + 28 L-tyrosine in the cytoplasm. r_KLMA_60191_subunit_degradation, no gene assigned.
- KLMA_60191_M9_misf -> KLMA_60191_M9_misf2 in the endoplasmic reticulum. KLMA 60191 M9 cycle accumulation, no gene assigned.
- 6 GDP-alpha-D-mannose[Golgi] + KLMA 60191 M8[Golgi] -> 6 GDP[Golgi] + KLMA 60191 M8 GNG G1[Golgi] in the Golgi. KLMA 60191 M8 GLNG Golgi N linked glycosylation I sec Och1p complex, no gene assigned.
- 6 GDP-alpha-D-mannose[Golgi] + KLMA 60191 M8 GNG G1[Golgi] -> 6 GDP[Golgi] + KLMA 60191 M8 GNG G2[Golgi] in the Golgi. KLMA 60191 M8 GLNG Golgi N linked glycosylation II sec MPOLI complex, no gene assigned.
- 46.8 GDP-alpha-D-mannose[Golgi] + KLMA 60191 M8 GNG G2[Golgi] -> 46.8 GDP[Golgi] + KLMA 60191 M8 GNG G3[Golgi] in the Golgi. KLMA 60191 M8 GLNG Golgi N linked glycosylation III sec MPoLII complex, no gene assigned.
- 6 GDP-alpha-D-mannose[Golgi] + KLMA 60191 M8 GNG G3[Golgi] -> 6 GDP[Golgi] + KLMA 60191 M8 GNG G4[Golgi] in the Golgi. KLMA 60191 M8 GLNG Golgi N linked glycosylation II sec Mnn1p Mnn2p Mnn5p complex, no gene assigned.
- KLMA 60191 M8 GNG G4[Golgi] -> KLMA 60191 M8 GNG G4 mature[Golgi] in the Golgi. KLMA_60191_M8_GNG_G4 Mature, no gene assigned.
- KLMA_60191_mature -> KLMA_60191_folding in the endoplasmic reticulum. KLMA_60191_M8_GNG_G4_mature_GLER3_final demand, no gene assigned.
- KLMA_60272_OG_M1_M9_misf -> KLMA_60272_OG_M1_M9_misf_G1 in the endoplasmic reticulum. KLMA 60272 OG M1 M9 ERAD2B, no gene assigned.
- KLMA_60272_OG_M1_M9_misf_G3 -> KLMA_60272_OG_M1_M9_misf_G4 in the endoplasmic reticulum. KLMA 60272 OG M1 M9 GPImisfoldII, no gene assigned.
- KLMA_60272_OG_M1_M9_misf_G4 -> KLMA_60272_OG_M1_M9_misf_G5 in the endoplasmic reticulum. KLMA_60272_OG_M1_M9_Survaliancecplx formation of misfoled protein_Yos9p_Hrd3p_Hrd1p_Usa1p_Der1p, no gene assigned.
- KLMA 60272 misfolding -> KLMA 60272 subunit in the cytoplasm. KLMA_60272_degradation_misfolding_c, no gene assigned.
- 884 ATP + 884 H2O + KLMA 60272 subunit -> 884 H+ + 884 ADP + 884 phosphate + 39 L-glycine + 60 L-serine + 44 L-glutamate + 13 L-glutamine + 63 L-aspartate + 25 L-alanine + 25 L-asparagine + 26 L-arginine + 40 L-threonine + 7 L-cysteine + 9 L-tryptophan + 14 L-methionine + 63 L-leucine + 37 L-valine + 46 L-isoleucine + 64 L-lysine + 27 L-proline + 18 L-histidine + 28 L-phenylalanine + 33 L-tyrosine in the cytoplasm. r_KLMA_60272_subunit_degradation, no gene assigned.
- KLMA_60272_OG_M1_M9_misf -> KLMA_60272_OG_M1_M9_misf2 in the endoplasmic reticulum. KLMA 60272 OG M1 M9 cycle accumulation, no gene assigned.
- 2 GDP-alpha-D-mannose[Golgi] + KLMA 60272 OG M1 M8[Golgi] -> 2 GDP[Golgi] + KLMA 60272 OG M1 M8 GNG G1[Golgi] in the Golgi. KLMA 60272 OG M1 M8 GLNG Golgi N linked glycosylation I sec Och1p complex, no gene assigned.
- 2 GDP-alpha-D-mannose[Golgi] + KLMA 60272 OG M1 M8 GNG G1[Golgi] -> 2 GDP[Golgi] + KLMA 60272 OG M1 M8 GNG G2[Golgi] in the Golgi. KLMA 60272 OG M1 M8 GLNG Golgi N linked glycosylation II sec MPOLI complex, no gene assigned.
- 15.6 GDP-alpha-D-mannose[Golgi] + KLMA 60272 OG M1 M8 GNG G2[Golgi] -> 15.6 GDP[Golgi] + KLMA 60272 OG M1 M8 GNG G3[Golgi] in the Golgi. KLMA 60272 OG M1 M8 GLNG Golgi N linked glycosylation III sec MPoLII complex, no gene assigned.
- 2 GDP-alpha-D-mannose[Golgi] + KLMA 60272 OG M1 M8 GNG G3[Golgi] -> 2 GDP[Golgi] + KLMA 60272 OG M1 M8 GNG G4[Golgi] in the Golgi. KLMA 60272 OG M1 M8 GLNG Golgi N linked glycosylation II sec Mnn1p Mnn2p Mnn5p complex, no gene assigned.
- 3 GDP-alpha-D-mannose[Golgi] + KLMA 60272 OG M1 M8 GNG G4[Golgi] -> 3 GDP[Golgi] + KLMA 60272 OG M1 M8 GNG G4 GOG G1[Golgi] in the Golgi. KLMA 60272 OG M1 M8 GNG G4 GLOG Golgi O linked manosylation I sec Kre2p ktr1p ktr3p complex, no gene assigned.
- 2 GDP-alpha-D-mannose[Golgi] + KLMA 60272 OG M1 M8 GNG G4 GOG G1[Golgi] -> 2 GDP[Golgi] + KLMA 60272 OG M1 M8 GNG G4 GOG G2[Golgi] in the Golgi. KLMA 60272 OG M1 M8 GNG G4 GLOG Golgi O linked manosylation II sec Mnn1p complex, no gene assigned.
- KLMA 60272 OG M1 M8 GNG G4 GOG G2[Golgi] -> KLMA 60272 OG M1 M8 GNG G4 GOG G2 mature[Golgi] in the Golgi. KLMA_60272_OG_M1_M8_GNG_G4_GOG_G2 Mature, no gene assigned.
- KLMA 60272 OG M1 M8 GNG G4 GOG G2 mature[Golgi] -> KLMA 60272 folding[Golgi] in the Golgi. KLMA 60272 OG M1 M8 GNG G4 GOG G2 mature transportFromGolgiToOthercompartment, no gene assigned.
- KLMA_60296_M9_misf -> KLMA_60296_M9_misf_G1 in the endoplasmic reticulum. KLMA 60296 M9 ERAD2B, no gene assigned.
- KLMA_60296_M9_misf_G3 -> KLMA_60296_M9_misf_G4 in the endoplasmic reticulum. KLMA 60296 M9 GPImisfoldII, no gene assigned.
- KLMA_60296_M9_misf_G4 -> KLMA_60296_M9_misf_G5 in the endoplasmic reticulum. KLMA 60296 M9 sec Cue1p Ubc6p Ubc7p Hrd1p Hrd3p Der1p complex, no gene assigned.
- KLMA_60296_M9_misf_G4 -> KLMA_60296_M9_misf_G5 in the endoplasmic reticulum. KLMA 60296 M9 ERADM2 sec Cue1p Ubc6p Ubc7p Doa10p complex, no gene assigned.
- KLMA 60296 misfolding -> KLMA 60296 subunit in the cytoplasm. KLMA_60296_degradation_misfolding_c, no gene assigned.
- 1240 ATP + 1240 H2O + KLMA 60296 subunit -> 1240 H+ + 1240 ADP + 1240 phosphate + 35 L-glycine + 98 L-serine + 26 L-glutamate + 22 L-glutamine + 51 L-aspartate + 45 L-alanine + 63 L-asparagine + 42 L-arginine + 63 L-threonine + 10 L-cysteine + 15 L-tryptophan + 19 L-methionine + 116 L-leucine + 44 L-valine + 91 L-isoleucine + 40 L-lysine + 42 L-proline + 21 L-histidine + 72 L-phenylalanine + 40 L-tyrosine in the cytoplasm. r_KLMA_60296_subunit_degradation, no gene assigned.
- KLMA_60296_M9_misf -> KLMA_60296_M9_misf2 in the endoplasmic reticulum. KLMA 60296 M9 cycle accumulation, no gene assigned.
- 4 GDP-alpha-D-mannose[Golgi] + KLMA 60296 M8[Golgi] -> 4 GDP[Golgi] + KLMA 60296 M8 GNG G1[Golgi] in the Golgi. KLMA 60296 M8 GLNG Golgi N linked glycosylation I sec Och1p complex, no gene assigned.
- 4 GDP-alpha-D-mannose[Golgi] + KLMA 60296 M8 GNG G1[Golgi] -> 4 GDP[Golgi] + KLMA 60296 M8 GNG G2[Golgi] in the Golgi. KLMA 60296 M8 GLNG Golgi N linked glycosylation II sec MPOLI complex, no gene assigned.
- 31.2 GDP-alpha-D-mannose[Golgi] + KLMA 60296 M8 GNG G2[Golgi] -> 31.2 GDP[Golgi] + KLMA 60296 M8 GNG G3[Golgi] in the Golgi. KLMA 60296 M8 GLNG Golgi N linked glycosylation III sec MPoLII complex, no gene assigned.
- 4 GDP-alpha-D-mannose[Golgi] + KLMA 60296 M8 GNG G3[Golgi] -> 4 GDP[Golgi] + KLMA 60296 M8 GNG G4[Golgi] in the Golgi. KLMA 60296 M8 GLNG Golgi N linked glycosylation II sec Mnn1p Mnn2p Mnn5p complex, no gene assigned.
- KLMA 60296 M8 GNG G4[Golgi] -> KLMA 60296 M8 GNG G4 mature[Golgi] in the Golgi. KLMA_60296_M8_GNG_G4 Mature, no gene assigned.
- KLMA_60372_misf -> KLMA_60372_misf_G1 in the endoplasmic reticulum. KLMA_60372_ERAD2B, no gene assigned.
- KLMA_60372_misf_G1 -> KLMA_60372_misf_G2 in the endoplasmic reticulum. KLMA_60372_ER no real function3, no gene assigned.
- KLMA_60372_misf_G2 -> KLMA_60372_misf_G3 in the endoplasmic reticulum. KLMA_60372_ER no real function4, no gene assigned.
- KLMA_60372_misf_G3 -> KLMA_60372_misf_G4 in the endoplasmic reticulum. KLMA 60372 GPImisfoldII, no gene assigned.
- KLMA_60372_misf_G4 -> KLMA_60372_misf_G5 in the endoplasmic reticulum. KLMA_60372_Survaliancecplx formation of misfoled protein_Yos9p_Hrd3p_Hrd1p_Usa1p_Der1p, no gene assigned.
- KLMA 60372 misf G6 -> KLMA 60372 misfolding in the cytoplasm. KLMA 60372 ERAD sec Dsk2p Rad23p Uba1p complex, no gene assigned.
- KLMA 60372 misfolding -> KLMA 60372 subunit in the cytoplasm. KLMA_60372_degradation_misfolding_c, no gene assigned.
- 1172 ATP + 1172 H2O + KLMA 60372 subunit -> 1172 H+ + 1172 ADP + 1172 phosphate + 18 L-glycine + 73 L-serine + 78 L-glutamate + 31 L-glutamine + 74 L-aspartate + 34 L-alanine + 57 L-asparagine + 23 L-arginine + 44 L-threonine + 14 L-cysteine + 4 L-tryptophan + 17 L-methionine + 112 L-leucine + 48 L-valine + 74 L-isoleucine + 90 L-lysine + 33 L-proline + 14 L-histidine + 36 L-phenylalanine + 29 L-tyrosine in the cytoplasm. r_KLMA_60372_subunit_degradation, no gene assigned.
- KLMA_60372_misf -> KLMA_60372_misf2 in the endoplasmic reticulum. KLMA_60372_cycle_accumulation, no gene assigned.
- KLMA_60372[Golgi] -> KLMA 60372 mature[Golgi] in the Golgi. KLMA_60372 Mature, no gene assigned.
- KLMA 60372 mature[Golgi] -> KLMA 60372 folding[Golgi] in the Golgi. KLMA 60372 mature transportFromGolgiToOthercompartment, no gene assigned.
- KLMA 30071 folding [cytoplasm] + KLMA_80235_folding [cell envelope] + KLMA 60505 folding[Golgi] [Golgi] + KLMA 30340 folding [cytoplasm] + KLMA 20264 folding [cytoplasm] + KLMA 30180 folding [cytoplasm] + KLMA 10480 folding [cytoplasm] + KLMA 30206 folding [cytoplasm] + KLMA 60342 folding [cytoplasm] + KLMA 60372 folding[Golgi] [Golgi] -> sec Apl6p Aps3p Apm3p Apl5p Vam3p Clc1p Chc1p Arf1p Swa2p Vps1p complex [cytoplasm]. sec_Apl6p_Aps3p_Apm3p_Apl5p_Vam3p_Clc1p_Chc1p_Arf1p_Swa2p_Vps1p_complex_formation, no gene assigned.
- KLMA_60380_misf -> KLMA_60380_misf_G1 in the endoplasmic reticulum. KLMA_60380_ERAD2B, no gene assigned.
- KLMA_60380_misf_G1 -> KLMA_60380_misf_G2 in the endoplasmic reticulum. KLMA_60380_ER no real function3, no gene assigned.
- KLMA_60380_misf_G2 -> KLMA_60380_misf_G3 in the endoplasmic reticulum. KLMA_60380_ER no real function4, no gene assigned.
- KLMA_60380_misf_G3 -> KLMA_60380_misf_G4 in the endoplasmic reticulum. KLMA 60380 GPImisfoldII, no gene assigned.
- KLMA_60380_misf_G4 -> KLMA_60380_misf_G5 in the endoplasmic reticulum. KLMA_60380_Survaliancecplx formation of misfoled protein_Yos9p_Hrd3p_Hrd1p_Usa1p_Der1p, no gene assigned.
- KLMA 60380 misf G6 -> KLMA 60380 misfolding in the cytoplasm. KLMA 60380 ERAD sec Dsk2p Rad23p Uba1p complex, no gene assigned.
- KLMA 60380 misfolding -> KLMA 60380 subunit in the cytoplasm. KLMA_60380_degradation_misfolding_c, no gene assigned.
- 247 ATP + 247 H2O + KLMA 60380 subunit -> 247 H+ + 247 ADP + 247 phosphate + 12 L-glycine + 19 L-serine + 9 L-glutamate + 7 L-glutamine + 9 L-aspartate + 10 L-alanine + 16 L-asparagine + 6 L-arginine + 9 L-threonine + L-cysteine + L-tryptophan + 9 L-methionine + 16 L-leucine + 13 L-valine + 15 L-isoleucine + 9 L-lysine + 7 L-proline + 3 L-histidine + 12 L-phenylalanine + 8 L-tyrosine in the cytoplasm. r_KLMA_60380_subunit_degradation, no gene assigned.
- KLMA_60380_misf -> KLMA_60380_misf2 in the endoplasmic reticulum. KLMA_60380_cycle_accumulation, no gene assigned.
- KLMA_60380[Golgi] -> KLMA 60380 mature[Golgi] in the Golgi. KLMA_60380 Mature, no gene assigned.
- KLMA_60380_mature -> KLMA_60380_folding in the endoplasmic reticulum. KLMA_60380_mature_GLER3_final demand, no gene assigned.
- KLMA_60505_misf -> KLMA_60505_misf_G1 in the endoplasmic reticulum. KLMA_60505_ERAD2B, no gene assigned.
- KLMA_60505_misf_G1 -> KLMA_60505_misf_G2 in the endoplasmic reticulum. KLMA_60505_ER no real function3, no gene assigned.
- KLMA_60505_misf_G2 -> KLMA_60505_misf_G3 in the endoplasmic reticulum. KLMA_60505_ER no real function4, no gene assigned.
- KLMA_60505_misf_G3 -> KLMA_60505_misf_G4 in the endoplasmic reticulum. KLMA 60505 GPImisfoldII, no gene assigned.
- KLMA_60505_misf_G4 -> KLMA_60505_misf_G5 in the endoplasmic reticulum. KLMA_60505_Survaliancecplx formation of misfoled protein_Yos9p_Hrd3p_Hrd1p_Usa1p_Der1p, no gene assigned.
- KLMA 60505 misf G6 -> KLMA 60505 misfolding in the cytoplasm. KLMA 60505 ERAD sec Dsk2p Rad23p Uba1p complex, no gene assigned.
- KLMA 60505 misfolding -> KLMA 60505 subunit in the cytoplasm. KLMA_60505_degradation_misfolding_c, no gene assigned.
- 235 ATP + 235 H2O + KLMA 60505 subunit -> 235 H+ + 235 ADP + 235 phosphate + 14 L-glycine + 9 L-serine + 15 L-glutamate + 6 L-glutamine + 7 L-aspartate + 11 L-alanine + 9 L-asparagine + 11 L-arginine + 13 L-threonine + L-cysteine + 4 L-tryptophan + 6 L-methionine + 19 L-leucine + 14 L-valine + 12 L-isoleucine + 10 L-lysine + 5 L-proline + 3 L-histidine + 8 L-phenylalanine + 5 L-tyrosine in the cytoplasm. r_KLMA_60505_subunit_degradation, no gene assigned.
- KLMA_60505_misf -> KLMA_60505_misf2 in the endoplasmic reticulum. KLMA_60505_cycle_accumulation, no gene assigned.
- KLMA_60505[Golgi] -> KLMA 60505 mature[Golgi] in the Golgi. KLMA_60505 Mature, no gene assigned.
- KLMA 60505 mature[Golgi] -> KLMA 60505 folding[Golgi] in the Golgi. KLMA 60505 mature transportFromGolgiToOthercompartment, no gene assigned.